Biosynthesis of ansamycins in Lactococcus lactis subsp. lactis (strain IL1403)
Subsystem of Path2Models BMID000000140857, a genome-scale metabolic model of Lactococcus lactis subsp. lactis (strain IL1403). It holds 1 reaction and 1 gene.
The model assigns no subsystems; reactions are grouped by the KEGG pathway of their KEGG reaction, so a group may be only a fragment of its pathway. Arrows are two-way because the pipeline did not curate directions.

reaction | equation | compartment | EC | gene rule | PMID
sedoheptulose-7-phosphate:D-glyceraldehyde-3-phosphate glycolaldehydetransferase | sedoheptulose 7-phosphate(2-) + 1-deoxy-1-imino-D-erythrose 4-phosphate <=> 3-amino-3-deoxy-D-fructose 6-phosphate + D-ribose 5-phosphate | intracellular | 2.2.1.-, 2.2.1.1 | L0043 | -